Vitamin E metabolism in Homo sapiens
Subsystem of blankName (saracardoso/Metabolic_Models), a genome-scale metabolic model of Homo sapiens. It holds 45 reactions and 55 genes.

- alpha-tocotrienol + H+ + NADPH + O2 => 13-hydroxy-alpha-tocotrienol + H2O + NADP+ in the cytosol. MAR06426 (EC 1.14.13.30), encoded by CYP4F11 or CYP4F22 or CYP4F2 or CYP4F8 or CYP4F3. PMID 11997390, 10191290, 12368403, 11997390, 10191290, 12368403. MetaNetX MNXR103914.
- 13-hydroxy-alpha-tocotrienol + H+ + 2 NADPH + 2 O2 => 13-carboxy-alpha-tocotrienol + 3 H2O + 2 NADP+ in the cytosol. MAR06428 (EC 1.14.13.30), encoded by CYP4F11 or CYP4F22 or CYP4F2 or CYP4F8 or CYP4F3. PMID 10191290, 11997390, 12368403, 11997390, 12368403, 10191290. MetaNetX MNXR103886.
- alpha-tocotrienol + H+ + NADPH + O2 => 13-hydroxy-alpha-tocotrienol + H2O + NADP+ in the endoplasmic reticulum. MAR06427 (EC 1.14.13.30), encoded by CYP4F11 or CYP4F22 or CYP4F2 or CYP4F8 or CYP4F3. PMID 11997390, 10191290, 12368403, 11997390, 10191290, 12368403. MetaNetX MNXR103914. Closed in the default model.
- 13-hydroxy-alpha-tocotrienol + H+ + 2 NADPH + 2 O2 => 13-carboxy-alpha-tocotrienol + 3 H2O + 2 NADP+ in the endoplasmic reticulum. MAR06429 (EC 1.14.13.30), encoded by CYP4F11 or CYP4F22 or CYP4F2 or CYP4F8 or CYP4F3. PMID 10191290, 11997390, 12368403, 11997390, 12368403, 10191290. MetaNetX MNXR103886. Closed in the default model.
- 13-carboxy-alpha-tocotrienol + ATP + CoA + 2 H2O + NAD+ => 11-carboxy-alpha-tocotrienol + AMP + 2 H+ + NADH + PPi + propanoyl-CoA in the mitochondria. MAR06432 (EC 1.1.1.35, 1.3.3.6, 2.3.1.154, 2.3.1.16, 3.1.2.2, 4.2.1.17, 5.1.99.4, 6.2.1.-), encoded by ACAA1 or HSD17B10 or HADHA or ACOX3 or ACOT7 or ACOT8 or ACOT2 or ECHS1 or SLC27A1 or HSD17B4 or BAAT or HADHB or HADH or SLC27A2 or SLC27A3 or AASDH or ACOX1 or ACSF2 or SLC27A4 or ACAA2 or ACSF3 or ACOT4 or ACOT1 or AMACR.
- 11-carboxy-alpha-tocotrienol + ATP + CoA + 2 H2O + NAD+ + O2 => 9-carboxy-alpha-tocotrienol + acetyl-CoA + AMP + 2 H+ + H2O2 + NADH + PPi in the mitochondria. MAR06433 (EC 1.1.1.35, 1.3.1.34, 1.3.3.6, 2.3.1.16, 3.1.2.2, 3.1.2.27, 4.2.1.17, 5.1.99.4, 5.3.3.8, 6.2.1.-), encoded by ACAA1 or HSD17B10 or HADHA or ACOX3 or ACOT7 or ACOT8 or DECR1 or ACOT2 or ECHS1 or SLC27A1 or HSD17B4 or BAAT or HADHB or HADH or SLC27A2 or SLC27A3 or AASDH or ACOX1 or ACSF2 or SLC27A4 or ACAA2 or ECI1 or ACSF3 or ACOT4 or ACOT1 or ECI2 or AMACR or DECR2.
- 9-carboxy-alpha-tocotrienol + ATP + CoA + 2 H2O + NAD+ => 7-carboxy-alpha-tocotrienol + AMP + 2 H+ + NADH + PPi + propanoyl-CoA in the mitochondria. MAR06434, no gene assigned.
- 7-carboxy-alpha-tocotrienol + ATP + CoA + 2 H2O + O2 => 5-carboxy-alpha-chromanol + acetyl-CoA + AMP + H+ + H2O2 + PPi in the mitochondria. MAR06435 (EC 1.1.1.35, 1.3.1.34, 1.3.3.6, 2.3.1.16, 3.1.2.2, 3.1.2.27, 4.2.1.17, 5.1.99.4, 5.3.3.8, 6.2.1.-), encoded by ACAA1 or HSD17B10 or HADHA or ACOX3 or ACOT7 or ACOT8 or DECR1 or ACOT2 or ECHS1 or SLC27A1 or HSD17B4 or BAAT or HADHB or HADH or SLC27A2 or SLC27A3 or AASDH or ACOX1 or ACSF2 or SLC27A4 or ACAA2 or ECI1 or ACSF3 or ACOT4 or ACOT1 or ECI2 or AMACR or DECR2.
- 5-carboxy-alpha-chromanol + ATP + CoA + 2 H2O + NAD+ + O2 => 3-carboxy-alpha-chromanol + AMP + 2 H+ + H2O2 + NADH + PPi + propanoyl-CoA in the mitochondria. MAR06436 (EC 1.1.1.35, 1.3.3.6, 2.3.1.154, 2.3.1.16, 3.1.2.2, 4.2.1.17, 5.1.99.4, 6.2.1.-), encoded by ACAA1 or HSD17B10 or HADHA or ACOX3 or ACOT7 or ACOT8 or ACOT2 or ECHS1 or SLC27A1 or HSD17B4 or BAAT or HADHB or HADH or SLC27A2 or SLC27A3 or AASDH or ACOX1 or ACSF2 or SLC27A4 or ACAA2 or ACSF3 or ACOT4 or ACOT1 or AMACR.
- gamma-tocotrienol + H+ + NADPH + O2 => 13-hydroxy-gamma-tocotrienol + H2O + NADP+ in the cytosol. MAR06441 (EC 1.14.13.30), encoded by CYP4F11 or CYP4F22 or CYP4F2 or CYP4F8 or CYP4F3. PMID 11997390, 10191290, 12368403, 11997390, 10191290, 12368403. Closed in the default model.
- 13-hydroxy-gamma-tocotrienol + H+ + 2 NADPH + 2 O2 => 13-carboxy-gamma-tocotrienol + 3 H2O + 2 NADP+ in the cytosol. MAR06443 (EC 1.14.13.30), encoded by CYP4F11 or CYP4F22 or CYP4F2 or CYP4F8 or CYP4F3. PMID 11997390, 10191290, 12368403, 11997390, 10191290, 12368403. MetaNetX MNXR103906. Closed in the default model.
- gamma-tocotrienol + H+ + NADPH + O2 => 13-hydroxy-gamma-tocotrienol + H2O + NADP+ in the endoplasmic reticulum. MAR06442 (EC 1.14.13.30), encoded by CYP4F11 or CYP4F22 or CYP4F2 or CYP4F8 or CYP4F3. PMID 11997390, 10191290, 12368403, 11997390, 10191290, 12368403. Closed in the default model.
- 13-hydroxy-gamma-tocotrienol + H+ + 2 NADPH + 2 O2 => 13-carboxy-gamma-tocotrienol + 3 H2O + 2 NADP+ in the endoplasmic reticulum. MAR06444 (EC 1.14.13.30), encoded by CYP4F11 or CYP4F22 or CYP4F2 or CYP4F8 or CYP4F3. PMID 11997390, 10191290, 12368403, 11997390, 10191290, 12368403. MetaNetX MNXR103906. Closed in the default model.
- 13-carboxy-gamma-tocotrienol + ATP + CoA + 2 H2O + NAD+ => 11-carboxy-gamma-tocotrienol + AMP + 2 H+ + NADH + PPi + propanoyl-CoA in the mitochondria. MAR06447, no gene assigned. Closed in the default model.
- 11-carboxy-gamma-tocotrienol + ATP + CoA + 2 H2O + NAD+ + O2 => 9-carboxy-gamma-tocotrienol + acetyl-CoA + AMP + 2 H+ + H2O2 + NADH + PPi in the mitochondria. MAR06448 (EC 1.1.1.35, 1.3.1.34, 1.3.3.6, 2.3.1.16, 3.1.2.2, 3.1.2.27, 4.2.1.17, 5.1.99.4, 5.3.3.8, 6.2.1.-), encoded by ACAA1 or HSD17B10 or HADHA or ACOX3 or ACOT7 or ACOT8 or DECR1 or ACOT2 or ECHS1 or SLC27A1 or HSD17B4 or BAAT or HADHB or HADH or SLC27A2 or SLC27A3 or AASDH or ACOX1 or ACSF2 or SLC27A4 or ACAA2 or ECI1 or ACSF3 or ACOT4 or ACOT1 or ECI2 or AMACR or DECR2. Closed in the default model.
- 9-carboxy-gamma-tocotrienol + ATP + CoA + 2 H2O + NAD+ => 7-carboxy-gamma-tocotrienol + AMP + 2 H+ + NADH + PPi + propanoyl-CoA in the mitochondria. MAR06450 (EC 1.1.1.35, 1.3.3.6, 2.3.1.154, 2.3.1.16, 3.1.2.2, 4.2.1.17, 5.1.99.4, 6.2.1.-), encoded by ACAA1 or HSD17B10 or HADHA or ACOX3 or ACOT7 or ACOT8 or ACOT2 or ECHS1 or SLC27A1 or HSD17B4 or BAAT or HADHB or HADH or SLC27A2 or SLC27A3 or AASDH or ACOX1 or ACSF2 or SLC27A4 or ACAA2 or ACSF3 or ACOT4 or ACOT1 or AMACR. Closed in the default model.
- 7-carboxy-gamma-tocotrienol + ATP + CoA + 2 H2O + O2 => 5-carboxy-gamma-chromanol + acetyl-CoA + AMP + H+ + H2O2 + PPi in the mitochondria. MAR06451 (EC 1.1.1.35, 1.3.1.34, 1.3.3.6, 2.3.1.16, 3.1.2.2, 3.1.2.27, 4.2.1.17, 5.1.99.4, 5.3.3.8, 6.2.1.-), encoded by ACAA1 or HSD17B10 or HADHA or ACOX3 or ACOT7 or ACOT8 or DECR1 or ACOT2 or ECHS1 or SLC27A1 or HSD17B4 or BAAT or HADHB or HADH or SLC27A2 or SLC27A3 or AASDH or ACOX1 or ACSF2 or SLC27A4 or ACAA2 or ECI1 or ACSF3 or ACOT4 or ACOT1 or ECI2 or AMACR or DECR2. Closed in the default model.
- 5-carboxy-gamma-chromanol + ATP + CoA + 2 H2O + NAD+ + O2 => AMP + gamma-carboxyethyl-hydroxychroman + 2 H+ + H2O2 + NADH + PPi + propanoyl-CoA in the mitochondria. MAR06453 (EC 1.1.1.35, 1.3.3.6, 2.3.1.154, 2.3.1.16, 3.1.2.2, 4.2.1.17, 5.1.99.4, 6.2.1.-), encoded by ACAA1 or HSD17B10 or HADHA or ACOX3 or ACOT7 or ACOT8 or ACOT2 or ECHS1 or SLC27A1 or HSD17B4 or BAAT or HADHB or HADH or SLC27A2 or SLC27A3 or AASDH or ACOX1 or ACSF2 or SLC27A4 or ACAA2 or ACSF3 or ACOT4 or ACOT1 or AMACR.
- 5-nitro-gamma-tocopherol <=> gamma-tocopheroxyl-radical + nitrite in the cytosol. MAR06459, no gene assigned. PMID 11890747, 9789014. MetaNetX MNXR103719.
- gamma-tocopheroxyl-radical + H+ <=> gamma-tocopherol in the cytosol. MAR06456, no gene assigned. PMID 9789014.
- 5-nitro-gamma-tocopherol + H2O <=> gamma-tocopherol + H+ + peroxynitrite in the cytosol. MAR06460, no gene assigned. PMID 11890747. MetaNetX MNXR103760.
- gamma-tocopherol + H+ + NADPH + O2 => 13-hydroxy-gamma-tocopherol + H2O + NADP+ in the cytosol. MAR06464 (EC 1.14.13.30), encoded by CYP4F11 or CYP4F22 or CYP4F2 or CYP4F8 or CYP4F3. PMID 11997390. Rhea 45113, 45112; MetaNetX MNXR103661.
- 13-hydroxy-gamma-tocopherol + H+ + 2 NADPH + 2 O2 => 13-carboxy-gamma-tocopherol + 3 H2O + 2 NADP+ in the cytosol. MAR06466 (EC 1.14.13.30), encoded by CYP4F11 or CYP4F22 or CYP4F2 or CYP4F8 or CYP4F3. PMID 11997390. MetaNetX MNXR103666.
- gamma-tocopheroxyl-radical + H2O => 8alpha-hydroxy-gamma-tocopherone + H+ in the cytosol. RE3636C (EC 1.3.3.6), no gene assigned. PMID 10385606, 11722951, 9789014. MetaNetX MNXR103991. Closed in the default model.
- 8alpha-hydroxy-gamma-tocopherone => gamma-tocopheroxyl-radical + hydroxide in the cytosol. MAR06457, no gene assigned. PMID 10385606, 9789014, 11722951. MetaNetX MNXR103991. Closed in the default model.
- gamma-tocopherol + H+ + NADPH + O2 => 13-hydroxy-gamma-tocopherol + H2O + NADP+ in the endoplasmic reticulum. MAR06465 (EC 1.14.13.30), encoded by CYP4F11 or CYP4F22 or CYP4F2 or CYP4F8 or CYP4F3. PMID 11997390. Rhea 45113, 45112; MetaNetX MNXR103661. Closed in the default model.
- 13-hydroxy-gamma-tocopherol + H+ + 2 NADPH + 2 O2 => 13-carboxy-gamma-tocopherol + 3 H2O + 2 NADP+ in the endoplasmic reticulum. MAR06467 (EC 1.14.13.30), encoded by CYP4F11 or CYP4F22 or CYP4F2 or CYP4F8 or CYP4F3. PMID 11997390. MetaNetX MNXR103666. Closed in the default model.
- 13-carboxy-gamma-tocopherol + ATP + CoA + 2 H2O + NAD+ + O2 => 11-carboxy-gamma-chromanol + AMP + 2 H+ + H2O2 + NADH + PPi + propanoyl-CoA in the mitochondria. MAR06470, no gene assigned.
- 11-carboxy-gamma-chromanol + ATP + CoA + 2 H2O + NAD+ + O2 => 9-carboxy-gamma-chromanol + acetyl-CoA + AMP + 2 H+ + H2O2 + NADH + PPi in the mitochondria. MAR06471 (EC 1.1.1.35, 1.3.3.6, 2.3.1.154, 2.3.1.16, 3.1.2.2, 4.2.1.17, 5.1.99.4, 6.2.1.-), encoded by ACAA1 or HSD17B10 or HADHA or ACOX3 or ACOT7 or ACOT8 or ACOT2 or ECHS1 or SLC27A1 or HSD17B4 or BAAT or HADHB or HADH or SLC27A2 or SLC27A3 or AASDH or ACOX1 or ACSF2 or SLC27A4 or ACAA2 or ACSF3 or ACOT4 or ACOT1 or AMACR.
- 9-carboxy-gamma-chromanol + ATP + CoA + 2 H2O + NAD+ + O2 => 7-carboxy-gamma-chromanol + AMP + 2 H+ + H2O2 + NADH + PPi + propanoyl-CoA in the mitochondria. MAR06472 (EC 1.1.1.35, 1.3.3.6, 2.3.1.154, 2.3.1.16, 3.1.2.2, 4.2.1.17, 5.1.99.4, 6.2.1.-), encoded by ACAA1 or HSD17B10 or HADHA or ACOX3 or ACOT7 or ACOT8 or ACOT2 or ECHS1 or SLC27A1 or HSD17B4 or BAAT or HADHB or HADH or SLC27A2 or SLC27A3 or AASDH or ACOX1 or ACSF2 or SLC27A4 or ACAA2 or ACSF3 or ACOT4 or ACOT1 or AMACR.
- 7-carboxy-gamma-chromanol + ATP + CoA + 2 H2O + NAD+ + O2 => 5-carboxy-gamma-chromanol + acetyl-CoA + AMP + 2 H+ + H2O2 + NADH + PPi in the mitochondria. MAR06473 (EC 1.1.1.35, 1.3.3.6, 2.3.1.154, 2.3.1.16, 3.1.2.2, 4.2.1.17, 5.1.99.4, 6.2.1.-), encoded by ACAA1 or HSD17B10 or HADHA or ACOX3 or ACOT7 or ACOT8 or ACOT2 or ECHS1 or SLC27A1 or HSD17B4 or BAAT or HADHB or HADH or SLC27A2 or SLC27A3 or AASDH or ACOX1 or ACSF2 or SLC27A4 or ACAA2 or ACSF3 or ACOT4 or ACOT1 or AMACR.
- alpha-tocopherol + H+ + NADPH + O2 => 13-hydroxy-alpha-tocopherol + H2O + NADP+ in the cytosol. MAR06476 (EC 1.14.13.30), encoded by CYP4F11 or CYP4F22 or CYP4F2 or CYP4F8 or CYP4F3. PMID 11997390. MetaNetX MNXR103665.
- 13-hydroxy-alpha-tocopherol + H+ + 2 NADPH + 2 O2 => 13-carboxy-alpha-tocopherol + 3 H2O + 2 NADP+ in the cytosol. MAR06478 (EC 1.14.13.30), encoded by CYP4F11 or CYP4F22 or CYP4F2 or CYP4F8 or CYP4F3. PMID 11997390. MetaNetX MNXR103662.
- alpha-tocopheryl hydroquinone [cytosol] + ubiquinone [mitochondria] <=> alpha-tocopheryl quinone [cytosol] + ubiquinol [mitochondria]. MAR06500, no gene assigned. PMID 9223282, 9223282. MetaNetX MNXR103652.
- alpha-tocopheryl hydroquinone + ubiquinone <=> alpha-tocopheryl quinone + ubiquinol in the cytosol. RE2327C (EC 1.14.99.10), no gene assigned. PMID 9223282. MetaNetX MNXR103652.
- alpha-tocopherol + H+ + NADPH + O2 => 13-hydroxy-alpha-tocopherol + H2O + NADP+ in the endoplasmic reticulum. MAR06477 (EC 1.14.13.30), encoded by CYP4F11 or CYP4F22 or CYP4F2 or CYP4F8 or CYP4F3. PMID 11997390. MetaNetX MNXR103665. Closed in the default model.
- 13-hydroxy-alpha-tocopherol + H+ + 2 NADPH + 2 O2 => 13-carboxy-alpha-tocopherol + 3 H2O + 2 NADP+ in the endoplasmic reticulum. MAR06479 (EC 1.14.13.30), encoded by CYP4F11 or CYP4F22 or CYP4F2 or CYP4F8 or CYP4F3. PMID 11997390. MetaNetX MNXR103662. Closed in the default model.
- 13-carboxy-alpha-tocopherol + ATP + CoA + 2 H2O + NAD+ + O2 => 11-carboxy-alpha-chromanol + AMP + 2 H+ + H2O2 + NADH + PPi + propanoyl-CoA in the mitochondria. MAR06482, no gene assigned.
- 11-carboxy-alpha-chromanol + ATP + CoA + 2 H2O + NAD+ + O2 => 9-carboxy-alpha-chromanol + acetyl-CoA + AMP + 2 H+ + H2O2 + NADH + PPi in the mitochondria. MAR06484 (EC 1.1.1.35, 1.3.3.6, 2.3.1.154, 2.3.1.16, 3.1.2.2, 4.2.1.17, 5.1.99.4, 6.2.1.-), encoded by ACAA1 or HSD17B10 or HADHA or ACOX3 or ACOT7 or ACOT8 or ACOT2 or ECHS1 or SLC27A1 or HSD17B4 or BAAT or HADHB or HADH or SLC27A2 or SLC27A3 or AASDH or ACOX1 or ACSF2 or SLC27A4 or ACAA2 or ACSF3 or ACOT4 or ACOT1 or AMACR.
- 9-carboxy-alpha-chromanol + ATP + CoA + 2 H2O + NAD+ + O2 => 7-carboxy-alpha-chromanol + AMP + 2 H+ + H2O2 + NADH + PPi + propanoyl-CoA in the mitochondria. MAR06486 (EC 1.1.1.35, 1.3.3.6, 2.3.1.154, 2.3.1.16, 3.1.2.2, 4.2.1.17, 5.1.99.4, 6.2.1.-), encoded by ACAA1 or HSD17B10 or HADHA or ACOX3 or ACOT7 or ACOT8 or ACOT2 or ECHS1 or SLC27A1 or HSD17B4 or BAAT or HADHB or HADH or SLC27A2 or SLC27A3 or AASDH or ACOX1 or ACSF2 or SLC27A4 or ACAA2 or ACSF3 or ACOT4 or ACOT1 or AMACR.
- 7-carboxy-alpha-chromanol + ATP + CoA + 2 H2O + NAD+ + O2 => 5-carboxy-alpha-chromanol + acetyl-CoA + AMP + 2 H+ + H2O2 + NADH + PPi in the mitochondria. MAR06488, no gene assigned.
- gamma-carboxyethyl-hydroxychroman + UDP-glucuronate => gamma-CEHC-glucuronide + UDP in the cytosol. MAR06490 (EC 2.4.1.17), encoded by UGT2B10 or UGT2A3 or UGT2B28 or UGT3A1 or UGT2B4 or UGT1A6 or UGT3A2 or UGT2B7 or UGT2A1 or UGT2B15 or UGT2B17 or UGT2B11 or UGT1A5 or UGT1A9 or UGT1A1 or UGT1A8 or UGT1A10 or UGT1A3 or UGT1A7 or UGT1A4. PMID 10191290. Closed in the default model.
- gamma-CEHC-glucuronide + H2O <=> gamma-carboxyethyl-hydroxychroman + glucuronate + H+ in the cytosol. MAR06492 (EC 3.2.1.31), encoded by KL or GUSB. PMID 10191290, 10191290.
- 3-carboxy-alpha-chromanol + UDP-glucuronate => alpha-CEHC-glucuronide + UDP in the cytosol. MAR06495 (EC 2.4.1.17), encoded by UGT2B10 or UGT2A3 or UGT2B28 or UGT3A1 or UGT2B4 or UGT1A6 or UGT3A2 or UGT2B7 or UGT2A1 or UGT2B15 or UGT2B17 or UGT2B11 or UGT1A5 or UGT1A9 or UGT1A1 or UGT1A8 or UGT1A10 or UGT1A3 or UGT1A7 or UGT1A4. PMID 10191290. Closed in the default model.
- alpha-CEHC-glucuronide + H2O => 3-carboxy-alpha-chromanol + glucuronate + H+ in the cytosol. MAR06496 (EC 3.2.1.31), encoded by KL or GUSB. PMID 10191290, 11818531, 11087858, 10690708. Closed in the default model.